Reactions with no subsystem in Sinorhizobium meliloti 1021 (part 3 of 3)
Subsystem of Sinorhizobium_meliloti_1021_SEED_model (diCenzo-GC/Tn-Core), a genome-scale metabolic model of Sinorhizobium meliloti 1021. It holds 461 reactions and 370 genes.

282. 4-methyl-3-oxo-pentanoyl-ACP:NADP+ oxidoreductase, EC 1.1.1.0
   H+ + 4-methyl-3-oxo-pentanoyl-ACP + NADPH <=> NADP + 4-methyl-3-hydroxy-pentanoyl-ACP  (cytosol_0)
   Genes: smc02522 or smc00778 or smc00264 or smb20871 or sma1629 or sma1398 or smc02037 or smc00372 or smc01157 or smc00136 or smc01571 or sma2019 or smc00572 or smc04391 or smc02041 or smb21474 or sma2165 or sma1367 or smb20210 or smc01991 or sma1629 or smc00268 or smc00880

283. 4-methyl-3-hydroxy-pentanoyl-ACP hydro-lyase, EC 4.2.1.0
   4-methyl-3-hydroxy-pentanoyl-ACP <=> H2O + 4-methyl-trans-pent-2-enoyl-ACP  (cytosol_0)
   Genes: smc02092 or smc04277

284. 4-methyl-trans-pent-2-enoyl-ACP:NADP+ oxidoreductase (A-specific), EC 1.3.1.0
   H+ + 4-methyl-trans-pent-2-enoyl-ACP + NADPH => NADP + 4-methyl-pentanoyl-ACP  (cytosol_0)
   Genes: smb20493

285. 4-methyl-trans-pent-2-enoyl-ACP:NAD+ oxidoreductase (A-specific), EC 1.3.1.0
   H+ + NADH + 4-methyl-trans-pent-2-enoyl-ACP => NAD + 4-methyl-pentanoyl-ACP  (cytosol_0)
   Genes: smc00005 or smc00326

286. 5-methyl-3-oxo-hexanoyl-ACP:NADP+ oxidoreductase, EC 1.1.1.0
   5-methyl-3-oxo-hexanoyl-ACP + H+ + NADPH <=> NADP + 5-methyl-3-hydroxy-hexanoyl-ACP  (cytosol_0)
   Genes: smc02522 or smc00778 or smc00264 or smb20871 or sma1629 or sma1398 or smc02037 or smc00372 or smc01157 or smc00136 or smc01571 or sma2019 or smc00572 or smc04391 or smc02041 or smb21474 or sma2165 or sma1367 or smb20210 or smc01991 or sma1629 or smc00268 or smc00880

287. 5-methyl-3-hydroxy-hexanoyl-ACP hydro-lyase, EC 4.2.1.0
   5-methyl-3-hydroxy-hexanoyl-ACP <=> H2O + 5-methyl-trans-hex-2-enoyl-ACP  (cytosol_0)
   Genes: smc02092 or smc04277

288. 5-methyl-trans-hex-2-enoyl-ACP:NADP+ oxidoreductase (A-specific), EC 1.3.1.0
   H+ + 5-methyl-trans-hex-2-enoyl-ACP + NADPH => NADP + 5-methyl-hexanoyl-ACP  (cytosol_0)
   Genes: smb20493

289. 5-methyl-trans-hex-2-enoyl-ACP:NAD+ oxidoreductase (A-specific), EC 1.3.1.0
   H+ + NADH + 5-methyl-trans-hex-2-enoyl-ACP => 5-methyl-hexanoyl-ACP + NAD  (cytosol_0)
   Genes: smc00005 or smc00326

290. aminopeptidase
   H+ + H2O + met-L-ala-L <=> L-Methionine + L-Alanine  (cytosol_0)
   Genes: sma1473 or smc02825 or (smb21002 or smc00298) or smc00585 or smc02370

291. aminopeptidase
   H2O + ala-L-Thr-L <=> L-Threonine + L-Alanine  (cytosol_0)
   Genes: smc02825 or sma1473 or smc02370 or (smb21002 or smc00298) or smc00585

292. aminopeptidase
   H2O + ala-L-glu-L <=> L-Glutamate + L-Alanine  (cytosol_0)
   Genes: smc02825 or sma1473 or smc02370 or (smb21002 or smc00298) or smc00585

293. (5-Glutamyl)-peptide:amino-acid 5-glutamyltransferase, EC 2.3.2.2
   L-3-Cyanoalanine + H+ + L-Glutamate => gamma-Glutamyl-3-aminopropiononitrile + H2O + CO2  (cytosol_0)
   Genes: smb20585

294. aminopeptidase
   H2O + gly-glu-L <=> L-Glutamate + Glycine  (cytosol_0)
   Genes: smc02825 or sma1473 or smc02370 or (smb21002 or smc00298) or smc00585

295. Hydrogenobyrinate  <=> Hydrogenobyrinate a,c diamide
   2 ATP + H2O + Hydrogenobyrinate + 2 L-Glutamine <=> Hydrogenobyrinate diamide + PPi + 2 L-Glutamate + 2 ADP  (cytosol_0)
   Genes: smc04282

296. 4-Hydroxy-L-glutamate:2-oxoglutarate aminotransferase, EC 2.6.1.23
   4-Hydroxy-L-glutamate + 2-Oxoglutarate <=> 4-Hydroxy-2-oxoglutarate + L-Glutamate  (cytosol_0)
   Genes: smc04326 or smc01578 or smc00294 or smc00387 or smc02262 or smb20039 or smc01969 or smc04386

297. 10-Formyltetrahydrofolate:L-glutamate ligase (ADP-forming), EC 6.3.2.17
   10-Formyltetrahydrofolate + ATP + L-Glutamate => H+ + Phosphate + ADP + 10-Formyl-THF-L-glutamate  (cytosol_0)
   Genes: smc02763 and smc02763

298. N-methyl-L-glutamate synthase, EC 2.1.1.21
   N5-Methyl-L-glutamine + L-Glutamate + H2O <=> L-Glutamate + N-Methyl-L-glutamate + NH3  (cytosol_0)
   Genes: smc02610 and smc02611 and smc02612

299. N-methyl glutamate dehydrogenase, EC 1.5.99.5
   H2O + NADH + N-Methyl-L-glutamate <=> NAD + Formaldehyde + L-Glutamate  (cytosol_0)
   Genes: smc02605 and smc02606 and smc02607 and smc02608

300. N-acetylglutaminylglutamine amide synthase
   N-acetylglutaminylglutamine + L-Glutamine <=> N-acetylglutaminylglutamine amide + L-Glutamate  (cytosol_0)
   Genes: smb20481

301. dimethylamine monooxygenase, EC 1.14.13.-
   H+ + O2 + NADH + (CH3)2NH <=> H2O + NAD + Formaldehyde + Methanamine  (cytosol_0)
   Genes: smc04150 and smc04151 and smc04152 and smc04153

302. Stachydrine N-demethylation, EC 1.14.13.-
   H+ + O2 + NADH + Stachydrine <=> H2O + NAD + Formaldehyde + N-methyl-L-proline  (cytosol_0)
   Genes: sma0751 and sma0752 and sma0753

303. N-methyl-L-proline N-demethylation, EC 1.5.3.-
   N-methyl-L-proline + H2O + O2 <=> H2O2 + Formaldehyde + L-Proline  (cytosol_0)
   Genes: smb21570

304. aminopeptidase, EC 3.4.13.18
   gly-asp-L + H2O <=> L-Aspartate + Glycine  (cytosol_0)
   Genes: smc02825 or sma1473 or smc02370 or (smb21002 or smc00298) or smc00585

305. Gly-Cys aminopeptidase, EC 3.4.11.2
   Gly-Cys + H2O <=> L-Cysteine + Glycine  (cytosol_0)
   Genes: smc02825 or sma1473 or smc02370 or (smb21002 or smc00298) or smc00585

306. aminopeptidase
   gly-asn-L + H2O <=> L-Asparagine + Glycine  (cytosol_0)
   Genes: smc02825 or sma1473 or smc02370 or (smb21002 or smc00298) or smc00585

307. Gly-Leu aminopeptidase, EC 3.4.11.2
   Gly-Leu + H2O <=> L-Leucine + Glycine  (cytosol_0)
   Genes: smc02825 or sma1473 or smc02370 or (smb21002 or smc00298) or smc00585

308. aminopeptidase, EC 3.4.13.18
   H2O + L-alanylglycine <=> L-Alanine + Glycine  (cytosol_0)
   Genes: smc02825 or sma1473 or smc02370 or (smb21002 or smc00298) or smc00585

309. aminopeptidase, EC 3.4.13.18
   H2O + Gly-Gln <=> L-Glutamine + Glycine  (cytosol_0)
   Genes: smc02825 or sma1473 or smc02370 or (smb21002 or smc00298) or smc00585

310. Gly-Phe aminopeptidase, EC 3.4.11.2
   Gly-Phe + H2O <=> L-Phenylalanine + Glycine  (cytosol_0)
   Genes: smc02825 or sma1473 or smc02370 or (smb21002 or smc00298) or smc00585

311. Gly-Try aminopeptidase, EC 3.4.11.2
   H2O + Gly-Tyr <=> L-Tyrosine + Glycine  (cytosol_0)
   Genes: smc02825 or sma1473 or smc02370 or (smb21002 or smc00298) or smc00585

312. aminopeptidase, EC 3.4.13.18
   Gly-Met + H2O <=> L-Methionine + Glycine  (cytosol_0)
   Genes: smc02825 or sma1473 or smc02370 or (smb21002 or smc00298) or smc00585

313. thiazole phosphate synthesis
   ATP + 1-deoxy-D-xylulose5-phosphate + L-Tyrosine + L-Cysteine => 4-Hydroxy-benzylalcohol + AMP + 4-Methyl-5--2-phosphoethyl-thiazole + L-Alanine + H2O + CO2 + PPi  (cytosol_0)
   Genes: smb23463 and smb20617

314. aminopeptidase, EC 3.4.13.18
   H2O + ala-L-asp-L <=> L-Aspartate + L-Alanine  (cytosol_0)
   Genes: smc02825 or sma1473 or smc02370 or (smb21002 or smc00298) or smc00585

315. aminopeptidase, EC 3.4.13.18
   H2O + Ala-His <=> L-Histidine + L-Alanine  (cytosol_0)
   Genes: smc02825 or sma1473 or smc02370 or (smb21002 or smc00298) or smc00585

316. aminopeptidase, EC 3.4.13.18
   H2O + Ala-Gln <=> L-Glutamine + L-Alanine  (cytosol_0)
   Genes: smc02825 or sma1473 or smc02370 or (smb21002 or smc00298) or smc00585

317. N-acetylglutaminylglutamine synthase
   2 L-Glutamine + Acetyl-CoA <=> N-acetylglutaminylglutamine + CoA + H2O + H+  (cytosol_0)
   Genes: smb20482

318. O-Succinyl-L-homoserine succinate-lyase (adding cysteine), EC 2.5.1.48
   Succinate + Cystathionine <=> L-Cysteine + O-Succinyl-L-homoserine  (cytosol_0)
   Genes: smc02595 or smc01976 or smc01666

319. sulphur atom for Fe–S cluster biogenesis, EC 2.8.1.7
   L-Cysteine => L-Alanine + S  (cytosol_0)
   Genes: smc00529

320. Iron sulfur cluster assembly
   4 Fe2+ + 2 S => Iron sulfur cluster  (cytosol_0)
   Genes: smc01006

321. Symbiosis cofactors
   hemeO + Molybdate + Iron sulfur cluster + Mg + ATP + H+ + H+ + Homocitrate + Thiamin + Oxidized glutathione + Pyridoxol + Calomide => Symbiosis cofactors  (cytosol_0)
   Genes: none (spontaneous)

322. Threonine phosphate synthase, EC 2.7.1.177
   ATP + L-Threonine <=> ADP + L-Threonine phosphate  (cytosol_0)
   Genes: unknown gene

323. Lactose galactohydrolase, EC 3.2.1.108
   H2O + LACT <=> D-Glucose + Galactose  (cytosol_0)
   Genes: smb21655

324. xylose isomerase, EC 5.3.1.5
   D-Glucose <=> D-Fructose  (cytosol_0)
   Genes: smc03163

325. ATP:D-fructose 6-phosphotransferase, EC 2.7.1.1
   ATP + D-Fructose <=> D-fructose-6-phosphate + ADP  (cytosol_0)
   Genes: smc02167 or smc02846 or smb21374 or smc02164

326. Pyrophosphate:D-fructose-6-phosphate 1-phosphotransferase, EC 2.7.1.90
   D-fructose-6-phosphate + PPi <=> H+ + Phosphate + D-fructose-1,6-bisphosphate  (cytosol_0)
   Genes: smc01852

327. D-Glucose-6-phosphate ketol-isomerase, EC 5.3.1.9
   D-glucose-6-phosphate <=> D-fructose-6-phosphate  (cytosol_0)
   Genes: smc02042

328. D-Mannose-6-phosphate ketol-isomerase, EC 5.3.1.8
   D-mannose-6-phosphate <=> D-fructose-6-phosphate  (cytosol_0)
   Genes: smc03111

329. Lactulose galactohydrolase, EC 3.2.1.108
   H2O + Lactulose <=> D-Fructose + Galactose  (cytosol_0)
   Genes: smb21655

330. Psicose isomerase
   D-Psicose <=> D-Fructose  (cytosol_0)
   Genes: smb20488

331. Methyl beta D galactoside galactohydrolase, EC 3.2.1.108
   H2O + Methyl beta-D-galactoside <=> Methane + Galactose  (cytosol_0)
   Genes: smb21655

332. iron (III) dicitrate transport via ABC system
   fe3 [extracellular_0] + 2 Citrate [extracellular_0] + ATP [cytosol_0] + H2O [cytosol_0] => fe3 [cytosol_0] + H+ [cytosol_0] + 2 Citrate [cytosol_0] + Phosphate [cytosol_0] + ADP [cytosol_0]
   Genes: smb21430

333. Citrate oxaloacetate-lyase ((pro-3S)-CH2COO- -->acetate), EC 4.1.3.6
   Citrate <=> Oxaloacetate + Acetate  (cytosol_0)
   Genes: smc03793

334. rhizobactin 1021 synthase
   2 Rhizobactin core + Decanoate <=> 2 Acetate + Rhizobactin  (cytosol_0)
   Genes: sma2339

335. Nod factor backbone deacetylase
   tetra-GlcNac + H2O <=> Acetate + H+ + deacetylated tetra-GlcNac  (cytosol_0)
   Genes: sma0868

336. Nod factor acetyltransferase
   deacetylated tetra-GlcNac + Acetyl-CoA <=> CoA + H+ + Acetylated, deacetylated tetra-GlcNac  (cytosol_0)
   Genes: sma0772

337. citrate hydro-lyase, EC 4.2.1.3
   Citrate <=> Isocitrate  (cytosol_0)
   Genes: smc03846

338. rhizobactin 1021 core synthase, EC 6.3.2.38, 6.3.2.39
   2 N4-acetyl-N4-hydroxy-1-aminopropane + Citrate <=> 2 H2O + Rhizobactin core  (cytosol_0)
   Genes: sma2404 and sma2410

339. 2-Methylpropanoyl-CoA:oxygen 2,3-oxidoreductase, EC 1.3.99.2
   2 Isobutyryl-CoA + O2 => 2 Methacrylyl-CoA + 2 H2O  (cytosol_0)
   Genes: sma1400 or smc01639 or sma2091

340. NCAIR synthetase and NCAIR mutase
   ATP + AIR + H2CO3 => 5'-Phosphoribosyl-4-carboxy-5-aminoimidazole + H+ + Phosphate + ADP  (cytosol_0)
   Genes: smc04001 and smc04002

341. Precorrin 3A + Oxygen <=> Precorrin 3B
   Precorrin 3A + 0.5 O2 <=> Precorrin 3B  (cytosol_0)
   Genes: smc03193

342. 3-Phospho-D-glyceroyl phosphate phosphohydrolase, EC 3.6.1.7
   H2O + 1,3-Bisphospho-D-glycerate => 2 H+ + Phosphate + 3-Phosphoglycerate  (cytosol_0)
   Genes: smb20590

343. Glycolate oxidase
   2-Demethylmenaquinone 8 + Glycolate => Glyoxalate + 2-Demethylmenaquinol 8  (cytosol_0)
   Genes: smc00926 and smc00832 and smc00833

344. aldehyde dehydrogenase (glyoxylate, NAD)
   H2O + Glyoxalate + NAD <=> 2 H+ + Oxalate + NADH  (cytosol_0)
   Genes: sma0796 or sma0220

345. Glycolate oxidase
   Ubiquinone-8 + Glycolate <=> Ubiquinol-8 + Glyoxalate  (cytosol_0)
   Genes: smc00926 and smc00832 and smc00833

346. NAD kinase (dTTP), EC 2.7.1.23
   TTP + NAD <=> NADP + dTDP  (cytosol_0)
   Genes: smc01331

347. Lysophospholipase L2 (2-acylglycerophosphoethanolamine, n-C14:1), EC 3.1.1.5
   H2O + 2-Acyl-sn-glycero-3-phosphoethanolamine tetradec-7-enoyl => H+ + Glycerophosphoethanolamine + tetradecenoate  (cytosol_0)
   Genes: smc04041 or smc02818

348. FACOAL150(ISO), EC 6.2.1.3
   H+ + ATP + CoA + fa3 => AMP + PPi + fa3coa  (cytosol_0)
   Genes: smc00592 or smc02162 or smc00965 or smc00261

349. Undecaprenyl-diphospho-N-acetylmuramoyl-(N-acetylglucosamine)-, EC 6.3.1.2
   ATP + NH3 + Undecaprenyl-diphospho-N-acetylmuramoyl--N-acetylglucosamine-L-ala-D-glu-meso-2-6-diaminopimeloyl-D-ala-D-ala => H+ + Phosphate + Undecaprenyl-diphospho-N-acetylmuramoyl-(N-acetylglucosamine)-L-alanyl-D-glutaminyl-meso-2,6-diaminopimeloyl-D-alanyl-D-alanine + ADP  (cytosol_0)
   Genes: smc00948

350. rxn03931, EC 3.7.1.-
   H2O + DKDI => H+ + DKH  (cytosol_0)
   Genes: smc01166

351. ATP:5-dehydro-2-deoxy-D-gluconate 6-phosphotransferase, EC 2.7.1.92
   ATP + DKH <=> DKHP + ADP  (cytosol_0)
   Genes: smc00432 and smc01165

352. Lysophospholipase L2 (2-acylglycerophosphoglycerol, n-C14:1), EC 3.1.1.5
   H2O + 2-Acyl-sn-glycero-3-phosphoglycerol tetradec-7-enoyl => H+ + tetradecenoate + Glycerophosphoglycerol  (cytosol_0)
   Genes: smc04041 or smc02818

353. Lysophospholipase L1 (2-acylglycerophosphoethanolamine, n-C18:0) (periplasm), EC 3.1.1.5
   H+ + H2O + L-2-Lysophosphatidylethanolamine => ocdca + Glycerophosphoethanolamine  (cytosol_0)
   Genes: smc04041 or smc02818

354. D-Amino acid dehydrogenase, EC 1.4.99.1
   FAD + H2O + D-Alanine <=> Pyruvate + NH3 + FADH2  (cytosol_0)
   Genes: smc03265 or smc00797 or smc03200

355. 2-Acetolactate pyruvate-lyase (carboxylating), EC 2.2.1.6
   ALCTT + TPP <=> 2-Hydroxyethyl-ThPP + Pyruvate  (cytosol_0)
   Genes: smc01431 and smc01430

356. (S)-2-Aceto-2-hydroxybutanoate pyruvate-lyase (carboxylating), EC 2.2.1.6
   2-Hydroxyethyl-ThPP + 2-Oxobutyrate <=> 2-Aceto-2-hydroxybutanoate + TPP  (cytosol_0)
   Genes: smc01431 and smc01430

357. 2-Acetolactate methylmutase, EC 5.4.99.3
   ALCTT <=> 2-Oxo-3-hydroxyisovalerate  (cytosol_0)
   Genes: smc04346

358. 2-octaprenyl-6-methoxyphenol hydroxylase
   2-Octaprenyl-6-methoxyphenol + O2 => H2O + 2-Octaprenyl-6-methoxy-1,4-benzoquinone  (cytosol_0)
   Genes: smc03804 or smc00316

359. FACOAL160(ISO), EC 6.2.1.3
   H+ + ATP + fa6 + CoA => AMP + PPi + fa6coa  (cytosol_0)
   Genes: smc00592 or smc02162 or smc00965 or smc00261

360. Dihydrolipoamide:NAD+ oxidoreductase, EC 1.8.1.4
   Dihydrolipoamide + NAD <=> Lipoamide + H+ + NADH  (cytosol_0)
   Genes: smc02487 or smc03204 or smc01035

361. Sulfate adenyltransferase, EC 2.7.7.4
   ATP + Sulfate + H2O + GTP <=> APS + Phosphate + PPi + GDP  (cytosol_0)
   Genes: (smc00091 or sma0855 or smb21223) and (smb21224 or smc00090 or sma0857)

362. APSPTi, EC 1.8.4.10
   APS + trdrd => trdox + AMP + Sulfite  (cytosol_0)
   Genes: smc00092 and smc00092

363. peptide-methionine:thioredoxin-disulfide S-oxidoreductase, EC 1.8.4.12
   trdox + H2O + Peptide-L-methionine <=> Peptide-L-methionine (R)-S-oxide + trdrd  (cytosol_0)
   Genes: smc00117 or smc01724 or sma1894

364. cysteine synthase (Thiosulfate), EC 2.5.1.47
   H2S2O3 + trdrd + O-Acetyl-L-serine => trdox + L-Cysteine + Sulfite + Acetate  (cytosol_0)
   Genes: smc00421 or smc01174

365. FACOAL170(ISO), EC 6.2.1.3
   H+ + ATP + CoA + fa11 => AMP + fa11coa + PPi  (cytosol_0)
   Genes: smc00592 or smc02162 or smc00965 or smc00261

366. NADH dehydrogenase (demethylmenaquinone-8 & 0 protons), EC 1.6.5.3
   H+ + NADH + 2-Demethylmenaquinone 8 => NAD + 2-Demethylmenaquinol 8  (cytosol_0)
   Genes: smc04452 or smb20861

367. NG,NG-Dimethyl-L-arginine dimethylamidohydrolase, EC 3.5.3.18
   NG,NG-Dimethyl-L-arginine + H2O => (CH3)2NH + Citrulline  (cytosol_0)
   Genes: smb21304

368. nitric oxide, NADPH2:oxygen oxidoreductase, EC 1.14.12.17
   2 NO + 2 O2 + NADPH <=> H+ + NADP + 2 Nitrate  (cytosol_0)
   Genes: sma1191

369. nitric oxide, NAD(P)H2:oxygen oxidoreductase, EC 1.14.12.17
   2 NO + NADH + 2 O2 <=> H+ + 2 Nitrate + NAD  (cytosol_0)
   Genes: sma1191

370. Cystathionine L-homocysteine-lyase (deaminating), EC 4.4.1.8
   H2O + Cystathionine => Pyruvate + NH3 + Homocysteine  (cytosol_0)
   Genes: smc02117

371. FACOAL140(ISO), EC 6.2.1.3
   H+ + ATP + fa1 + CoA => AMP + PPi + fa1coa  (cytosol_0)
   Genes: smc00592 or smc02162 or smc00965 or smc00261

372. alpha-N-arabinofuranosidase, EC 3.2.1.55
   2 H2O + Arabinan => 3 L-Arabinose  (cytosol_0)
   Genes: smb20924

373. MECDPDH
   H+ + 2-C-methyl-D-erythritol2-4-cyclodiphosphate + NADH => H2O + NAD + 1-Hydroxy-2-methyl-2-butenyl 4-diphosphate  (cytosol_0)
   Genes: smc03888

374. R Tartrate carboxy lyase, EC 4.1.1.73
   H+ + Tartrate => CO2 + Glycerate  (cytosol_0)
   Genes: sma1846 and sma1846

375. guanylate kinase (GMP:dATP), EC 2.7.4.8
   GMP + dATP <=> dADP + GDP  (cytosol_0)
   Genes: smc00577 or smb21170

376. FACOAL150(anteiso), EC 6.2.1.3
   H+ + ATP + fa4 + CoA => AMP + fa4coa + PPi  (cytosol_0)
   Genes: smc00592 or smc02162 or smc00965 or smc00261

377. 4-amino-5-hydroxymethyl-2-methylpyrimidine synthetase
   H2O + AIR <=> 2 H+ + Phosphate + Toxopyrimidine + Glycolaldehyde + 0.5 O2  (cytosol_0)
   Genes: smb20615

378. adenylate kinase (Inorganic triphosphate), EC 2.7.4.3
   H+ + AMP + Triphosphate <=> PPi + ADP  (cytosol_0)
   Genes: smc01288

379. 4a-hydroxytetrahydrobiopterin hydro-lyase, EC 4.2.1.96
   4a-Hydroxytetrahydrobiopterin <=> Dihydrobiopterin + H2O  (cytosol_0)
   Genes: smc03834

380. rxn00847, EC 1.1.99.8
   Pyrroloquinoline-quinone + Methanol => PQQH2 + Formaldehyde  (cytosol_0)
   Genes: smb20173

381. Ferredoxin:NADP+ oxidoreductase, EC 1.18.1.2
   H+ + NADP + Reducedferredoxin <=> Oxidizedferredoxin + NADPH  (cytosol_0)
   Genes: smc02122 or sma0811

382. 1L-myo-Inositol-1-phosphate lyase (isomerizing), EC 5.5.1.4
   Inositol 1-phosphate <=> D-glucose-6-phosphate  (cytosol_0)
   Genes: smb20249

383. FACOAL170(anteiso), EC 6.2.1.3
   H+ + ATP + fa12 + CoA => fa12coa + AMP + PPi  (cytosol_0)
   Genes: smc00592 or smc02162 or smc00965 or smc00261

384. Lysophospholipase L2 (2-acylglycerophosphotidate, n-C14:1), EC 3.1.1.5
   H2O + 2-tetradec-7-enoyl-sn-glycerol 3-phosphate => H+ + Glycerol-3-phosphate + tetradecenoate  (cytosol_0)
   Genes: smc04041 or smc02818

385. Undecaprenyl-diphospho-N-acetylmuramoyl-(N-acetylglucosamine)-, EC 6.3.1.2
   ATP + NH3 + Undecaprenyl-diphospho-N-acetylmuramoyl-(N-acetylglucosamine)-L-alanyl-D-glutamyl-L-lysyl-D-alanyl-D-alanine => H+ + Phosphate + Undecaprenyl-diphospho-N-acetylmuramoyl-(N-acetylglucosamine)-L-alanyl-D-glutaminyl-L-lysyl-D-alanyl-D-alanine + ADP  (cytosol_0)
   Genes: smc00948

386. 3-Hydroxy-2-methylpropanoate:NAD+ oxidoreductase, EC 1.1.1.35
   3-Hydroxyisobutyrate + NAD <=> H+ + 3-Oxo-2-methylpropanoate + NADH  (cytosol_0)
   Genes: (smb20710 or smb20751) or (smc01638 or smc02227)

387. 2-Methyl-3-oxopropanoate:NAD+ oxidoreductase (CoA-propanoylating), EC 1.2.1.27
   3-Oxo-2-methylpropanoate + NAD + CoA <=> Propionyl-CoA + CO2 + NADH  (cytosol_0)
   Genes: smc00781

388. aldehyde dehydrogenase (aminoacetaldehyde, NAD)
   H2O + NAD + Aminoacetaldehyde => 2 H+ + NADH + Glycine  (cytosol_0)
   Genes: sma0796 or sma0220

389. aminopeptidase
   gly-pro-L + H2O => H+ + L-Proline + Glycine  (cytosol_0)
   Genes: smc02825 or sma1473 or smc02370 or (smb21002 or smc00298) or smc00585

390. aminopeptidase, EC 3.4.13.18
   H2O + Ala-Leu => L-Leucine + L-Alanine  (cytosol_0)
   Genes: smc02825 or sma1473 or smc02370 or (smb21002 or smc00298) or smc00585

391. S-adenosylmethione:2-demethylmenaquinone methyltransferase
   2-Demethylmenaquinone 8 + S-Adenosyl-L-methionine => H+ + S-Adenosyl-homocysteine + Menaquinone 8  (cytosol_0)
   Genes: smc01155

392. NADH dehydrogenase (menaquinone-8 & 0 protons), EC 1.6.5.3
   H+ + NADH + Menaquinone 8 => NAD + Menaquinol 8  (cytosol_0)
   Genes: smc04452 or smb20861

393. Glycolate oxidase
   Menaquinone 8 + Glycolate => Glyoxalate + Menaquinol 8  (cytosol_0)
   Genes: smc00926 and smc00832 and smc00833

394. dihydroorotic acid (menaquinone-8), EC 1.3.3.1
   S-Dihydroorotate + Menaquinone 8 => Orotate + Menaquinol 8  (cytosol_0)
   Genes: smc02245

395. Ferrocytochrome-c:oxygen oxidoreductase, EC 1.9.3.1
   4 H+ + 4 Cytochrome c2+ + O2 <=> 2 H2O + 4 Cytochrome c3+  (cytosol_0)
   Genes: (sma0769 or sma1213 or sma0617) or smc01983 or (smc00009 or smb20174 or smb21368) or smc01985 or (smc00010 or smb21370) or (sma0766 or sma0615 or sma1216) or (sma0616 or sma1214 or sma0767) or (sma0765 or sma1220 or sma0612) or (smb21370 or smc00013) or smc01982 or smc03941 or smc01984

396. Nitrogen:(NAD) oxidoreductase (N2O-forming), EC 1.7.99.6
   NADH + Nitrous oxide => H2O + N2 + NAD  (cytosol_0)
   Genes: sma1182

397. rxn04132
   H2O + 5-Hydroxyisourate => CO2 + (R)-Allantoin  (cytosol_0)
   Genes: smb20872 or smb21285

398. rxn04133
   H2O + 5-Hydroxyisourate => Allantoin + CO2  (cytosol_0)
   Genes: none (spontaneous)

399. Allantoin amidohydrolase, EC 3.5.2.5
   Allantoin + H2O <=> H+ + Allantoate  (cytosol_0)
   Genes: sma0552

400. O-Succinylbenzoyl-CoA 1,4-dihydroxy-2-naphthoate-lyase, EC 4.1.3.36
   Succinylbenzoyl-CoA => 1-4-Dihydroxy-2-naphthoate + CoA  (cytosol_0)
   Genes: unknown gene

401. isochorismate:2-oxoglutarate:cyclodienyltransferase(decarboxylating,, EC 2.5.1.64
   Isochorismate + H+ + 2-Oxoglutarate => Pyruvate + CO2 + SHCHC  (cytosol_0)
   Genes: unknown gene

402. trans-hexaprenyltranstransferase, EC 2.5.1.30
   all-trans-Hexaprenyl diphosphate + Isopentenyldiphosphate => all-trans-Heptaprenyl diphosphate + PPi  (cytosol_0)
   Genes: unknown gene

403. rxn12008, EC 2.5.1.-
   Isopentenyldiphosphate + all-trans-Heptaprenyl diphosphate => Farnesylfarnesylgeraniol + PPi  (cytosol_0)
   Genes: unknown gene

404. Spermidine synthase
   Putrescine + S-Adenosyl-L-methionine => 5-Methylthioadenosine + CO2 + Spermidine  (cytosol_0)
   Genes: unknown gene

405. LPS heptose kinase I (LPS core synthesis), EC 2.7.-.-
   ATP + heptosyl-heptosyl-kdo2-lipidA => ADP + phospho-heptosyl-heptosyl-kdo2-lipidA  (cytosol_0)
   Genes: unknown gene

406. heptosyltransferase III (LPS core synthesis), EC 2.4.1.-
   ADP-L-glycero-D-manno-heptose + phospho-heptosyl-heptosyl-kdo2-lipidA => heptosyl-phospho-heptosyl-heptosyl-kdo2-lipidA + ADP  (cytosol_0)
   Genes: unknown gene

407. LPS heptose kinase II (LPS core synthesis)
   ATP + heptosyl-phospho-heptosyl-heptosyl-kdo2-lipidA => phospho-heptosyl-phospho-heptosyl-heptosyl-kdo2-lipidA + ADP  (cytosol_0)
   Genes: unknown gene

408. 3-deoxy-D-manno-octulosonic acid transferase III (LPS core biosynthesis)
   phospho-heptosyl-phospho-heptosyl-heptosyl-kdo2-lipidA + CMP-KDO => kdo-phospho-heptosyl-phospho-heptosyl-heptosyl-kdo2-lipidA + CMP  (cytosol_0)
   Genes: unknown gene

409. rhamnosyltransferase I (LPS core biosynthesis)
   kdo-phospho-heptosyl-phospho-heptosyl-heptosyl-kdo2-lipidA + dTDP-rhamnose => inner core oligosaccharide lipid A + dTDP  (cytosol_0)
   Genes: unknown gene

410. glucosyltransferase I (LPS core synthesis), EC 2.4.1.-
   inner core oligosaccharide lipid A + UDP-glucose => glucosyl-inner core oligosaccharide lipid A + UDP  (cytosol_0)
   Genes: smc01222 or smc01221 or smc01220

411. galactosyltransferase I (LPS core synthesis), EC 2.4.1.-
   glucosyl-inner core oligosaccharide lipid A + UDP-glucose => UDP + galactosyl-glucosyl-inner core oligosaccharide lipid A  (cytosol_0)
   Genes: unknown gene

412. glucosyltransferase II (LPS core synthesis), EC 2.4.1.-
   UDP-glucose + galactosyl-glucosyl-inner core oligosaccharide lipid A => UDP + glucosyl-galactosyl-glucosyl-inner core oligosaccharide lipid A  (cytosol_0)
   Genes: smc01222 or smc01221 or smc01220

413. glucosyltransferase III (LPS core synthesis), EC 2.4.1.-
   UDP-glucose + glucosyl-galactosyl-glucosyl-inner core oligosaccharide lipid A => UDP + glucosyl-glucosyl-galactosyl-glucosyl-inner core oligosaccharide lipid A  (cytosol_0)
   Genes: smc01222 or smc01221 or smc01220

414. heptosyltransferase IV (LPS core synthesis), EC 2.4.1.56
   ADP-L-glycero-D-manno-heptose + glucosyl-glucosyl-galactosyl-glucosyl-inner core oligosaccharide lipid A => core oligosaccharide lipid A + ADP  (cytosol_0)
   Genes: unknown gene

415. EX H
   H+ <=> H_b  (extracellular_0)

416. EX Glycogen
   Glycogen <=> Glycogen_b  (extracellular_0)

417. EX Mannan
   Mannan <=> Mannan_b  (extracellular_0)

418. EX a-Methyl-DGlucoside
   a-Methyl-D-Glucoside <=> methylglucoside  (extracellular_0)

419. EX Sec-Butylamine
   Sec-Butylamine <=> Isobutylamine  (extracellular_0)

420. ATP:adonitol 1-phosphotransferase, EC 2.7.1.27
   Ribitol + ATP <=> Adonitol 1-phosphate + ADP  (cytosol_0)
   Genes: smc01623

421. Adonitol 1-phosphate dehydrogenase
   Adonitol 1-phosphate + NAD <=> L-xylulose 1-phosphate + NADH + H+  (cytosol_0)
   Genes: smc01622

422. L-xylulose 1-phosphate aldolase
   L-xylulose 1-phosphate <=> D-Ribulose 1-phosphate  (cytosol_0)
   Genes: smc01623

423. Adonitol 1-phosphate dehydrogenase
   L-arabitol 1-phosphate + H2O <=> D-Ribulose 1-phosphate + ADP + H+  (cytosol_0)
   Genes: smc01622

424. D-ribulose 1-phosphate phosphatase
   D-Ribulose 1-phosphate <=> Phosphate + D-Ribulose  (cytosol_0)
   Genes: smc01617

425. ATP:L-arabitol 1-phosphotransferase, EC 2.7.1.27
   L-Lyxitol + ATP <=> L-arabitol 1-phosphate + ADP  (cytosol_0)
   Genes: smc01623

426. N,N,N-trimethylamine,NADPH:oxygen oxidoreductase, EC 1.14.13.148
   (CH3)3N + NADPH + H+ + O2 <=> (CH3)3NO + NADP + H2O  (cytosol_0)
   Genes: smc04149

427. D-proline ABC transport
   D-Proline + ATP + H2O => D-Proline + H+ + Phosphate + ADP  (cytosol_0)
   Genes: smb20263 and smb20264 and smb20265 and smb20266

428. phosphonoacetaldehyde dehydrogenase, EC 1.2.1.-
   Phosphonoacetaldehyde + H2O + NAD <=> H+ + NADH + Fosfonet  (cytosol_0)
   Genes: smb21539

429. Malonyl-CoA synthetase, EC 6.2.1.-
   ATP + Malonate + CoA => AMP + PPi + Malonyl-CoA  (cytosol_0)
   Genes: sma0150

430. b-ketoacyl synthetase (n-C14:0), EC 2.3.1.41
   17 H+ + Acetyl-CoA + 12 NADPH + 6 Malonyl-CoA => 12 NADP + 5 H2O + 6 CO2 + Myristic acid + 7 CoA  (cytosol_0)
   Genes: smc00327 or smc00574 or smc01785 or smc04273

431. b-ketoacyl synthetase (n-C18:1), EC 2.3.1.41
   22 H+ + 8 Malonyl-CoA + Acetyl-CoA + 15 NADPH => octadecenoate + 15 NADP + 7 H2O + 8 CO2 + 9 CoA  (cytosol_0)
   Genes: smc00327 or smc00574 or smc01785 or smc04273

432. 1,3-diaminopropane monooxygenase, EC 1.14.13.59
   1,3-Propanediamine + NADPH + O2 <=> NADP + H2O + N4-hydroxy-1-aminopropane  (cytosol_0)
   Genes: sma2408

433. N4-hydroxy-1-aminopropane O-acetyltransferase, EC 2.3.1.102
   N4-hydroxy-1-aminopropane + Acetyl-CoA <=> CoA + N4-acetyl-N4-hydroxy-1-aminopropane  (cytosol_0)
   Genes: sma2406

434. N-acetylglucosaminyltransferase, disaccharide
   2 UDP-N-acetylglucosamine <=> 2 UDP + di-GlcNac  (cytosol_0)
   Genes: sma0866

435. N-acetylglucosaminyltransferase, trisaccharide
   di-GlcNac + UDP-N-acetylglucosamine <=> UDP + tri-GlcNac  (cytosol_0)
   Genes: sma0866

436. N-acetylglucosaminyltransferase, tetrasaccharide
   tri-GlcNac + UDP-N-acetylglucosamine <=> UDP + tetra-GlcNac  (cytosol_0)
   Genes: sma0866

437. Galactosamine kinase
   D-Chondrosamine + ATP => D-Galactosamine 6-phosphate + ADP  (cytosol_0)
   Genes: smb21217

438. ATP:erythritol 4-phosphotransferase, EC 2.7.1.27
   ATP + Phycite <=> ADP + D-Erythritol 4-phosphate  (cytosol_0)
   Genes: smc01623

439. Erythritol 4-phosphate dehydrogenase
   D-Erythritol 4-phosphate + NAD <=> D-Erythrulose + NADH + H+  (cytosol_0)
   Genes: smc01620

440. D-erythrulose-1-P dehydrogenase
   D-Erythrulose + NAD <=> 3-keto-erythrose-4-phosphate + NADH + H+  (cytosol_0)
   Genes: smc01616

441. 3-keto-erythrose-4-phosphate dehydrogenase
   3-keto-erythrose-4-phosphate + NAD <=> 3-keto-erythronate-4-phosphate + NADH + H+  (cytosol_0)
   Genes: unknown gene

442. uricase, EC 1.7.3.3
   H2O + O2 + Urate => CO2 + H2O2 + Allantoin  (cytosol_0)
   Genes: smc04388 or smc01534

443. DNA synthesis
   100 ATP + 18.95 dATP + 31.05 dCTP + 31.05 dGTP + 18.95 TTP + 100 H2O => DNA + 100 ADP + 100 Phosphate + 100 PPi + 100 H+  (cytosol_0)
   Genes: smc01231 and smc02782 and smc01567 and unknown genes and smc02802 and (smc03788 or sma0892 or smc01375) and (smc00024 or smc01910) and smc01233 and smc02069 and unknown gene and (smc03959 or smb20912) and smc02070 and smc01018 and smc01364 and (smc00617 or smc01167) and smc02905 and smc01461 and smc00415 and smc02496 and unknown gene and smc01878 and smc01761

444. RNA transcription
   121.91 ATP + 21.91 UTP + 28.09 CTP + 28.09 GTP + 100 H2O => 100 ADP + 100 Phosphate + 100 PPi + 100 H+ + RNA  (cytosol_0)
   Genes: smc02700 and smc01563 and smc01720 and unknown gene and smc01285 and unknown gene and smc03861 and smc00659 and smc01316 and unknown gene and smc02652 and smc01317 and smc02912

445. protein synthesis reaction
   319 L-Lysyl-tRNA + 1197 L-Alanyl-tRNA + 1015 L-Leucyl-tRNA + 393 L-Phenylalanyl-tRNA(Phe) + 730 L-Arginyl-tRNA + 289 Gln-tRNA(Gln) + 843 Glycyl-tRNA(Gly) + 213 L-Methionyl-tRNA + 755 L-Valyl-tRNA(Val) + 501 L-Prolyl-tRNA(Pro) + 228 L-Tyrosyl-tRNA(Tyr) + 529 L-Aspartyl-tRNA(Asp) + 582 L-Glutamyl-tRNA-Glu + 210 L-Histidyl-tRNA(His) + 513 L-Threonyl-tRNA(Thr) + 93 L-Cysteinyl-tRNA(Cys) + 546 L-Isoleucyl-tRNA(Ile) + 138 L-Tryptophanyl-tRNA(Trp) + 263 Asn-tRNA(Asn) + 578 L-Seryl-tRNA(Ser) + 30 N-Formylmethionyl-tRNA + 19930 H2O + 19930 GTP + 4.2 ATP => Protein + 319 tRNA(Lys) + 1197 tRNA(Ala) + 1015 tRNA(Leu) + 393 tRNA(Phe) + 730 tRNA(Arg) + 289 tRNA(Gln) + 843 tRNA(Gly) + 243 tRNA(Met) + 755 tRNA(Val) + 501 tRNA(Pro) + 228 tRNA(Tyr) + 529 tRNA(Asp) + 582 tRNA-Glu + 210 tRNA(His) + 513 tRNA(Thr) + 93 tRNA(Cys) + 546 tRNA(Ile) + 138 tRNA(Trp) + 263 tRNA(Asn) + 578 tRNA(Ser) + 19930 GDP + 19934.2 Phosphate + 4.2 ADP + 9964 H2O  (cytosol_0)
   Genes: smc00323 and smc00335 and smc00363 and smc00364 and smc01152 and smc04434 and smc00565 and smc00567 and smc00568 and smc01803 and smc01804 and smc01369 and smc01321 and smc01320 and smc01319 and smc01318 and smc01314 and smc01313 and smc01310 and smc01309 and smc01308 and smc01307 and smc01306 and smc01305 and smc01304 and smc01303 and smc01302 and smc01301 and smc01300 and smc01299 and smc01298 and smc01297 and smc01296 and smc01295 and smc01294 and smc01293 and smc01292 and smc01291 and smc01290 and smc01287 and smc01286 and smc01283 and smc02101 and smc00485 and smc04320 and smc02692 and smc00704 and smc03990 and smc04003 and smc03934 and smc03770 and smc03772 and smc03859 and smc03863 and smc03881 and (smc02676 or smc02675 or smc03222) and (smc02668 or smc02462 or smc03220) and (smc02669 or smc02535 or smc03221)

446. Glucosyltransferase
   alpha-D-Galactosyl-diphosphoundecaprenol + UDP-glucose <=> EPSI intermediate - 1 galactose 1 glucose + UDP  (cytosol_0)
   Genes: smb20957

447. Glucosyltransferase
   EPSI intermediate - 1 galactose 1 glucose + UDP-glucose <=> EPSI intermediate - 1 galactose 2 glucose + UDP  (cytosol_0)
   Genes: smb20956

448. Acetyltransferase
   EPSI intermediate - 1 galactose 2 glucose + Acetyl-CoA <=> EPSI intermediate - 1 galactose 2 glucose 1 acetyl + CoA  (cytosol_0)
   Genes: smb20943

449. Glucosyltransferase
   EPSI intermediate - 1 galactose 2 glucose 1 acetyl + UDP-glucose <=> EPSI intermediate - 1 galactose 3 glucose 1 acetyl + UDP  (cytosol_0)
   Genes: smb20958

450. Glucosyltransferase
   EPSI intermediate - 1 galactose 3 glucose 1 acetyl + UDP-glucose <=> EPSI intermediate - 1 galactose 4 glucose 1 acetyl + UDP  (cytosol_0)
   Genes: smb20959

451. Glucosyltransferase
   EPSI intermediate - 1 galactose 4 glucose 1 acetyl + UDP-glucose <=> EPSI intermediate - 1 galactose 5 glucose 1 acetyl + UDP  (cytosol_0)
   Genes: smb20948

452. Glucosyltransferase
   EPSI intermediate - 1 galactose 5 glucose 1 acetyl + UDP-glucose <=> EPSI intermediate - 1 galactose 6 glucose 1 acetyl + UDP  (cytosol_0)
   Genes: smb21690

453. Succinyltransferase
   EPSI intermediate - 1 galactose 6 glucose 1 acetyl + Succinyl-CoA <=> EPSI intermediate - 1 galactose 6 glucose 1 acetyl 1 succinyl + UDP  (cytosol_0)
   Genes: smb20954

454. Glucosyltransferase
   EPSI intermediate - 1 galactose 6 glucose 1 acetyl 1 succinyl + UDP-glucose <=> EPSI intermediate - 1 galactose 7 glucose 1 acetyl 1 succinyl + UDP  (cytosol_0)
   Genes: unknown gene

455. Pyruvyltransferase
   EPSI intermediate - 1 galactose 7 glucose 1 acetyl 1 succinyl + Phosphoenolpyruvate + H2O <=> EPSI intermediate - 1 galactose 7 glucose 1 acetyl 1 succinyl 1 pyruvate + Phosphate + H+  (cytosol_0)
   Genes: smb20949

456. 5,6-dimethylbenzimidazole synthase, EC 1.13.11.79
   FMNH2 + O2 <=> Dimethylbenzimidazole + D-Erythrose4-phosphate + H2O  (cytosol_0)
   Genes: smc00166

457. FADH2 dependent ubiquinone reduction
   FADH2 + Ubiquinone-8 => Ubiquinol-8 + FAD  (cytosol_0)

458. Acetyl-CoA:carbon-dioxide ligase (ADP-forming), EC 6.4.1.2
   Carboxybiotin-carboxyl-carrier protein + Acetyl-CoA => Holo-[carboxylase] + Malonyl-CoA  (cytosol_0)
   Genes: smc02764 and smc00690

459. biotin-carboxyl-carrier-protein:carbon-dioxide ligase (ADP-forming), EC 6.3.4.14
   ATP + Holo-[carboxylase] + H2CO3 <=> H+ + Phosphate + Carboxybiotin-carboxyl-carrier protein + ADP  (cytosol_0)
   Genes: smc01345 and smc01344

460. (S)-2-methylbutanoyl-CoA:acceptor 2,3-oxidoreductase, EC 1.3.99.12
   FADH2 + Tiglyl-CoA => FAD + 2-Methylbutyryl-CoA  (cytosol_0)
   Genes: smb20753

461. (S)-2-methylbutanoyl-CoA:oxygen 2,3-oxidoreductase, EC 1.3.99.2
   2 2-Methylbutyryl-CoA + O2 => 2 H2O + 2 Tiglyl-CoA  (cytosol_0)
   Genes: sma1400 or smc01639 or sma2091